bin_017 (David-Lee86/min-com-choc): 8-oxo-(d)GTP detoxification I
Organism: an organism or community that the file does not name
4 reactions and 1 gene.

- dGTP + 2 hydroxyl radical -> 8-oxo-dGTP + H2O in the cytosol. RXN-11410, no gene assigned.
- 8-oxo-dGTP + H2O -> H+ + 8-oxo-dGMP + diphosphate in the cytosol. 8-oxo-dGTP diphosphohydrolase, encoded by bin_017_contig6_373478_374482_+.
- GTP + 2 hydroxyl radical -> 8-oxo-GTP + H2O in the cytosol. RXN-11409, no gene assigned.
- 8-oxo-GTP + H2O -> H+ + 8-oxo-GMP + diphosphate in the cytosol. RXN-11397, no gene assigned.